AGORA2 Streptococcus oralis SK1074: Peptide metabolism
Organism: Streptococcus oralis SK1074
19 reactions and 4 genes.

reaction | equation | compartment | EC | gene rule | PMID
AAEAAH: alpha-Amino-acid-ester aminoacylhydrolase | alpha-Amino acid ester + H2O ⇌ alpha-Amino acid + H+ + alcohol | cytosol | - | WP_000290630.1 | -
ALAASP1c: Hydrolysis of L-alanyl-L-aspartate | L-alanyl-L-aspartate + H2O ⇌ L-alanine + L-aspartate | cytosol | 3.4.11.23 | (WP_000631555.1 or HMPREF1047_RS06635) or HMPREF1047_RS08485 | -
ALAGLN1c: Hydrolysis of L-alanyl-L-glutamine | L-alanyl-L-glutamine + H2O ⇌ L-alanine + L-glutamine | cytosol | 3.4.11.23 | (HMPREF1047_RS06635 or WP_000631555.1) or HMPREF1047_RS08485 | -
ALAGLU1c: Hydrolysis of L-alanyl-L-glutamate | L-alanyl-L-glutamate + H2O ⇌ L-alanine + L-glutamate | cytosol | 3.4.11.23 | (WP_000631555.1 or HMPREF1047_RS06635) or HMPREF1047_RS08485 | -
ALAGLY1c: Hydrolysis of L-alanylglycine | L-alanylglycine + H2O ⇌ L-alanine + Glycine | cytosol | 3.4.11.23 | (HMPREF1047_RS06635 or WP_000631555.1) or HMPREF1047_RS08485 | -
ALAHIS1c: Hydrolysis of L-alanyl-L-histidine | L-alanyl-L-histidine + H2O ⇌ L-alanine + L-histidine | cytosol | 3.4.11.23 | (HMPREF1047_RS06635 or WP_000631555.1) or HMPREF1047_RS08485 | -
ALALEU1c: Hydrolysis of L-alanyl-L-leucine | L-alanyl-L-leucine + H2O ⇌ L-alanine + L-leucine | cytosol | 3.4.11.23 | (WP_000631555.1 or HMPREF1047_RS06635) or HMPREF1047_RS08485 | -
ALATHR1c: Hydrolysis of L-alanyl-L-threonine | L-alanyl-L-threonine + H2O ⇌ L-alanine + L-threonine | cytosol | 3.4.11.23 | (WP_000631555.1 or HMPREF1047_RS06635) or HMPREF1047_RS08485 | -
METALA1c: Hydrolysis of L-methionyl-L-alanine | H2O + L-methionyl-L-alanine ⇌ L-alanine + L-methionine | cytosol | 3.4.11.23 | (HMPREF1047_RS06635 or WP_000631555.1) or HMPREF1047_RS08485 | -
GLYMET1c: Hydrolysis of Glycyl-L-methionine | Glycyl-L-methionine + H2O ⇌ Glycine + L-methionine | cytosol | 3.4.11.23 | (HMPREF1047_RS06635 or WP_000631555.1) or HMPREF1047_RS08485 | -
GLYASN1c: Hydrolysis of Glycyl-L-asparagine | Glycyl-L-asparagine + H2O ⇌ L-asparagine + Glycine | cytosol | 3.4.11.23 | (HMPREF1047_RS06635 or WP_000631555.1) or HMPREF1047_RS08485 | -
GLYASP1c: Hydrolysis of Glycyl-L-aspartate | Glycyl-L-aspartate + H2O ⇌ L-aspartate + Glycine | cytosol | 3.4.11.23 | (WP_000631555.1 or HMPREF1047_RS06635) or HMPREF1047_RS08485 | -
GLYGLN1c: Hydrolysis of Glycyl-L-glutamine | Glycyl-L-glutamine + H2O ⇌ L-glutamine + Glycine | cytosol | 3.4.11.23 | (HMPREF1047_RS06635 or WP_000631555.1) or HMPREF1047_RS08485 | -
GLYGLU1c: Hydrolysis of Glycyl-L-glutamate | Glycyl-L-glutamate + H2O ⇌ L-glutamate + Glycine | cytosol | 3.4.11.23 | (WP_000631555.1 or HMPREF1047_RS06635) or HMPREF1047_RS08485 | -
GLYLEUHYDROc: Hydrolysis of Glycylleucine | Glycylleucine + H2O ⇌ Glycine + L-leucine | cytosol | 3.4.11.2 | (HMPREF1047_RS06635 or WP_000631555.1) or HMPREF1047_RS08485 | -
GLYPHEHYc: Hydrolysis of Glycylphenylalanine | Glycylphenylalanine + H2O ⇌ Glycine + L-phenylalanine | cytosol | 3.4.11.2 | (WP_000631555.1 or HMPREF1047_RS06635) or HMPREF1047_RS08485 | -
GLYPROPRO1c: Hydrolysis of Prolylglycine | Glycylproline + H2O ⇌ Glycine + L-proline | cytosol | 3.4.13.18 | (HMPREF1047_RS06635 or WP_000631555.1) or HMPREF1047_RS08485 | -
GLYTYR1c: Hydrolysis of Glycyl-L-tyrosine | Glycyl-L-tyrosine + H2O ⇌ Glycine + L-tyrosine | cytosol | 3.4.11.23 | (WP_000631555.1 or HMPREF1047_RS06635) or HMPREF1047_RS08485 | -
AMPTASEGC: Gly-Cys aminopeptidase | Gly-Cys + H2O → L-cysteine + Glycine | cytosol | - | (HMPREF1047_RS06635 or WP_000631555.1) or HMPREF1047_RS08485 | -

Genes: WP_000290630.1, WP_000631555.1, HMPREF1047_RS06635, HMPREF1047_RS08485